One subsystem of KBase model GCF_000145035.1, a genome-scale metabolic model of Butyrivibrio proteoclasticus B316: 10 reactions and 26 genes.
The model file names no subsystems; reactions are grouped by the subsystem or pathway that their identifiers have in BiGG, VMH, KEGG or MetaCyc, so a group may be only a fragment of its pathway.

1. L-Aspartate:ammonia ligase (AMP-forming), EC 6.3.1.1, 6.3.5.4
   ATP + NH3 + L-Aspartate => PPi + AMP + 2 H+ + L-Asparagine  (cytosol)
   Genes: BPR_RS10935

2. L-Citrulline:L-aspartate ligase (AMP-forming), EC 6.3.4.5
   ATP + L-Aspartate + Citrulline <=> PPi + AMP + 2 H+ + L-Argininosuccinate  (cytosol)
   Genes: BPR_RS09185

3. 2-(Nomega-L-arginino)succinate arginine-lyase (fumarate-forming), EC 4.3.2.1
   L-Argininosuccinate <=> L-Arginine + Fumarate  (cytosol)
   Genes: BPR_RS08460

4. L-Alanine:NAD+ oxidoreductase (deaminating), EC 1.4.1.1
   NADH + NH3 + Pyruvate + H+ => H2O + NAD + L-Alanine  (cytosol)

5. L-aspartate:L-glutamine amido-ligase (AMP-forming), EC 6.3.5.4
   H2O + ATP + L-Aspartate + L-Glutamine => PPi + AMP + L-Glutamate + 2 H+ + L-Asparagine  (cytosol)
   Genes: BPR_RS03655 and BPR_RS02105 and BPR_RS01870 and BPR_RS00660 and BPR_RS12860 and BPR_RS02235 and BPR_RS08430 and BPR_RS12035 and BPR_RS02245 and BPR_RS12840

6. L-glutamine:D-fructose-6-phosphate isomerase (deaminating), EC 2.6.1.16
   L-Glutamine + D-fructose-6-phosphate <=> L-Glutamate + D-Glucosamine phosphate  (cytosol)
   Genes: BPR_RS04240 and BPR_RS11475

7. L-Glutamate:ammonia ligase (ADP-forming), EC 6.3.1.2
   ATP + NH3 + L-Glutamate => ADP + Phosphate + L-Glutamine + H+  (cytosol)
   Genes: (BPR_RS13260 and BPR_RS00665) or BPR_RS11815

8. L-Glutamate:NADP+ oxidoreductase (transaminating), EC 1.4.1.13
   NADP + 2 L-Glutamate <=> NADPH + 2-Oxoglutarate + L-Glutamine + H+  (cytosol)
   Genes: BPR_RS06650 and BPR_RS00675 and BPR_RS04865 and BPR_RS00670

9. L-Glutamate:NADP+ oxidoreductase (deaminating), EC 1.4.1.3, 1.4.1.4
   H2O + NADP + L-Glutamate <=> NADPH + NH3 + 2-Oxoglutarate + H+  (cytosol)
   Genes: BPR_RS10775

10. L-Aspartate:2-oxoglutarate aminotransferase, EC 2.6.1.1
   2-Oxoglutarate + L-Aspartate <=> L-Glutamate + Oxaloacetate  (cytosol)
   Genes: BPR_RS14390 and BPR_RS13365 and BPR_RS02740

Subsystem: Alanine, aspartate and glutamate metabolism